SRR9205619.asm1 (Gibbons-Lab/2021_microbiome_course_data): Aromatic Compounds Degradation, B Ketoadipate pathway
Organism: an organism or community that the file does not name
6 reactions and 3 genes.
The model file names no subsystems; reactions are grouped by the subsystem or pathway that their identifiers have in BiGG, VMH, KEGG or MetaCyc, so a group may be only a fragment of its pathway.

reaction | equation | compartment | EC | gene rule | PMID
Benzoate 1,2-dioxygenase | Benzoate + H+ + NADH + O2 -> Cis-1,2-Dihydroxycyclohexa-3,5-diene-1-carboxylate + NAD+ | cytosol | 1.14.12.10 | k141_1750_47 | -
1,2-dihydrodihydroxybenzoate dehydrogenase | Cis-1,2-Dihydroxycyclohexa-3,5-diene-1-carboxylate + NAD+ -> Catechol + CO2 + NADH | cytosol | 1.3.1.25 | k141_2660_1 or k141_910_2 | -
3-oxoadipate enol-lactone hydrolase | 5-Oxo-4,5-dihydrofuran-2-acetate + H2O -> 3-Oxoadipate + H+ | cytosol | 3.1.1.24 | - | -
3-oxoadipate CoA-transferase | 3-Oxoadipate + Succinyl-CoA -> 3-Oxoadipyl-CoA + Succinate | cytosol | 2.8.3.6 | - | -
Protocatechuate 3 4 dioxygenase | 3,4-Dihydroxybenzoate + O2 -> Cis,cis-Butadiene-1,2,4-tricarboxylate + 2 H+ | cytosol | 1.13.11.3 | - | -
3 carboxy cis cis muconate cycloisomerase | Cis,cis-Butadiene-1,2,4-tricarboxylate + H+ -> 4-Carboxymuconolactone | cytosol | 5.5.1.2 | - | -

Genes: k141_1750_47, k141_2660_1, k141_910_2